One subsystem of 1496.6000.PATRIC.KEGGprot.bhi (csbl/cdifficile_diet_interactions), a genome-scale metabolic model of an organism or community that the file does not name: 3 reactions and 4 genes.
The model file names no subsystems; reactions are grouped by the subsystem or pathway that their identifiers have in BiGG, VMH, KEGG or MetaCyc, so a group may be only a fragment of its pathway.
Gene identifiers with a prefix, such as lmoi:VV02_16325, appear to be sequence matches in KEGG and can belong to other species.

1. 4-isopropenyl-7-methyloxepan-2-one lactonohydrolase, EC 3.1.1.83
   (4S,7R)-4-Isopropenyl-7-methyl-2-oxo-oxepanone + H2O → (3S)-6-Hydroxy-3-isopropenyl-heptanoate + H+  (cytosol)
   Genes: lmoi:VV02_16325 or kphy:AOZ06_24390

2. Perillyl-alcohol:NAD+ oxidoreductase, EC 1.1.1.144
   Perillyl alcohol + NAD ⇌ Perillaldehyde + NADH + H+  (cytosol)
   Genes: ag:AAC25032

3. Aldehyde:NAD+ oxidoreductase, EC 1.2.1.3
   Perillaldehyde + H2O + NAD ⇌ Perillic acid + NADH + 2 H+  (cytosol)
   Genes: cdf:CD630_22060

Genes: cdf:CD630_22060, lmoi:VV02_16325, kphy:AOZ06_24390, ag:AAC25032

Subsystem: Limonene and pinene degradation